# Aminoacyl-tRNA biosynthesis - Brachyspira pilosicoli P43/6/78
KEGG pathway bpip00970
Organism: Brachyspira pilosicoli P43/6/78 (Prokaryotes > Bacteria > Spirochaetota > Brachyspira)
The steps and any description are KEGG's general ones. This genome's genes are matched to them by orthology.
Only part of this genome's gene assignments is listed here.
Class: Genetic Information Processing > Translation

Reactions
* L-Tyrosine => L-Tyrosyl-tRNA(Tyr). ATP + L-Tyrosine + tRNA(Tyr) <=> AMP + Diphosphate + L-Tyrosyl-tRNA(Tyr) (R02918, EC 6.1.1.1). Catalysed by tyrosyl-tRNA synthetase: BPP43_05505.
* L-Alanine => L-Alanyl-tRNA. ATP + L-Alanine + tRNA(Ala) <=> AMP + Diphosphate + L-Alanyl-tRNA (R03038, EC 6.1.1.7). Catalysed by alanyl-tRNA synthetase: BPP43_08940.
* L-Arginine => L-Arginyl-tRNA(Arg). ATP + L-Arginine + tRNA(Arg) <=> AMP + Diphosphate + L-Arginyl-tRNA(Arg) (R03646, EC 6.1.1.19). Catalysed by arginyl-tRNA synthetase: BPP43_09540.
* L-Asparaginyl-tRNA(Asn) => L-Aspartyl-tRNA(Asn). L-Asparaginyl-tRNA(Asn) + L-Glutamate + Orthophosphate + ADP <=> L-Aspartyl-tRNA(Asn) + L-Glutamine + ATP + H2O (R04212, EC 6.3.5.6). Catalysed by aspartyl-tRNA(Asn)/glutamyl-tRNA(Gln) amidotransferase subunit A: BPP43_09355; aspartyl-tRNA(Asn)/glutamyl-tRNA(Gln) amidotransferase subunit B: BPP43_06335; aspartyl-tRNA(Asn)/glutamyl-tRNA(Gln) amidotransferase subunit C: BPP43_05695.
* L-Cysteine => L-Cysteinyl-tRNA(Cys). ATP + L-Cysteine + tRNA(Cys) <=> AMP + Diphosphate + L-Cysteinyl-tRNA(Cys) (R03650, EC 6.1.1.16). Catalysed by cysteinyl-tRNA synthetase: BPP43_09745.
* L-Glutamate => L-Glutamyl-tRNA(Gln). ATP + L-Glutamate + tRNA(Gln) <=> AMP + Diphosphate + L-Glutamyl-tRNA(Gln) (R03651, EC 6.1.1.24). Catalysed by nondiscriminating glutamyl-tRNA synthetase: BPP43_01465.
* Glutaminyl-tRNA => L-Glutamyl-tRNA(Gln). Glutaminyl-tRNA + L-Glutamate + Orthophosphate + ADP <=> L-Glutamyl-tRNA(Gln) + L-Glutamine + ATP + H2O (R03905, EC 6.3.5.7). Catalysed by aspartyl-tRNA(Asn)/glutamyl-tRNA(Gln) amidotransferase subunit A: BPP43_09355; aspartyl-tRNA(Asn)/glutamyl-tRNA(Gln) amidotransferase subunit B: BPP43_06335; aspartyl-tRNA(Asn)/glutamyl-tRNA(Gln) amidotransferase subunit C: BPP43_05695.
* Glycine => Glycyl-tRNA(Gly). ATP + Glycine + tRNA(Gly) <=> AMP + Diphosphate + Glycyl-tRNA(Gly) (R03654, EC 6.1.1.14). Catalysed by glycyl-tRNA synthetase alpha chain: BPP43_06870; glycyl-tRNA synthetase beta chain: BPP43_05320.
* L-Histidine => L-Histidyl-tRNA(His). ATP + L-Histidine + tRNA(His) <=> AMP + Diphosphate + L-Histidyl-tRNA(His) (R03655, EC 6.1.1.21). Catalysed by histidyl-tRNA synthetase: BPP43_03770.
* L-Isoleucine => L-Isoleucyl-tRNA(Ile). ATP + L-Isoleucine + tRNA(Ile) <=> AMP + Diphosphate + L-Isoleucyl-tRNA(Ile) (R03656, EC 6.1.1.5). Catalysed by isoleucyl-tRNA synthetase: BPP43_00200.
* L-Leucine => L-Leucyl-tRNA. ATP + L-Leucine + tRNA(Leu) <=> AMP + Diphosphate + L-Leucyl-tRNA (R03657, EC 6.1.1.4). Catalysed by leucyl-tRNA synthetase: BPP43_00555.
* L-Lysine => L-Lysyl-tRNA. ATP + L-Lysine + tRNA(Lys) <=> AMP + Diphosphate + L-Lysyl-tRNA (R03658, EC 6.1.1.6). Catalysed by lysyl-tRNA synthetase, class II: BPP43_03130.
* L-Methionine => L-Methionyl-tRNA. ATP + L-Methionine + tRNA(Met) <=> AMP + Diphosphate + L-Methionyl-tRNA (R03659, EC 6.1.1.10). Catalysed by methionyl-tRNA synthetase: BPP43_10405.
* L-Methionyl-tRNA + 10-Formyltetrahydrofolate <=> Tetrahydrofolate + N-Formylmethionyl-tRNA (R03940, EC 2.1.2.9). Catalysed by methionyl-tRNA formyltransferase: BPP43_10690.
* L-Phenylalanine => L-Phenylalanyl-tRNA(Phe). ATP + L-Phenylalanine + tRNA(Phe) <=> AMP + Diphosphate + L-Phenylalanyl-tRNA(Phe) (R03660, EC 6.1.1.20). Catalysed by phenylalanyl-tRNA synthetase alpha chain: BPP43_06050; phenylalanyl-tRNA synthetase beta chain: BPP43_06055.
* L-Proline => L-Prolyl-tRNA(Pro). ATP + L-Proline + tRNA(Pro) <=> AMP + Diphosphate + L-Prolyl-tRNA(Pro) (R03661, EC 6.1.1.15). Catalysed by prolyl-tRNA synthetase: BPP43_01090.
* L-Serine => L-Seryl-tRNA(Ser). ATP + L-Serine + tRNA(Ser) <=> AMP + Diphosphate + L-Seryl-tRNA(Ser) (R03662, EC 6.1.1.11). Catalysed by seryl-tRNA synthetase: BPP43_11140.
* L-Tryptophan => L-Tryptophanyl-tRNA(Trp). ATP + L-Tryptophan + tRNA(Trp) <=> AMP + Diphosphate + L-Tryptophanyl-tRNA(Trp) (R03664, EC 6.1.1.2). Catalysed by tryptophanyl-tRNA synthetase: BPP43_03415.
* L-Valine => L-Valyl-tRNA(Val). ATP + L-Valine + tRNA(Val) <=> AMP + Diphosphate + L-Valyl-tRNA(Val) (R03665, EC 6.1.1.9). Catalysed by valyl-tRNA synthetase: BPP43_05960.
* L-Aspartate => L-Aspartyl-tRNA(Asp). tRNA(Asp) + L-Aspartate + ATP <=> L-Aspartyl-tRNA(Asp) + Diphosphate + AMP (R05577, EC 6.1.1.12). Catalysed by aspartyl-tRNA synthetase: BPP43_07835.
* L-Glutamate => L-Glutamyl-tRNA(Glu). tRNA(Glu) + L-Glutamate + ATP <=> L-Glutamyl-tRNA(Glu) + Diphosphate + AMP (R05578, EC 6.1.1.24). Catalysed by nondiscriminating glutamyl-tRNA synthetase: BPP43_01465.
* L-Serine => L-Seryl-tRNA(Sec). ATP + L-Serine + tRNA(Sec) <=> AMP + Diphosphate + L-Seryl-tRNA(Sec) (R08218, EC 6.1.1.11). Catalysed by seryl-tRNA synthetase: BPP43_11140.
* L-Seryl-tRNA(Sec) => L-Selenocysteinyl-tRNA(Sec). L-Seryl-tRNA(Sec) + Selenophosphoric acid <=> L-Selenocysteinyl-tRNA(Sec) + Orthophosphate (R08219, EC 2.9.1.1). Catalysed by L-seryl-tRNA(Ser) seleniumtransferase: BPP43_01425.

Other genes on the map
* BPP43_t12223: tRNA-Ile [K14227]
* BPP43_t12241: tRNA-Trp [K14235]
* BPP43_t12215: tRNA-Tyr [K14236]
